# Flagellar assembly - Caballeronia sp. NK8
KEGG pathway cabk02040
Organism: Caballeronia sp. NK8 (Prokaryotes > Bacteria > Betaproteobacteria > Caballeronia)
Projected from a reference pathway through KEGG orthologs, so not all of it need apply to this organism.
Class: Cellular Processes > Cell motility

Genes
- fliE (NK8_27070): flagellar hook-basal body complex protein FliE [K02408]
- fliF (NK8_27080): flagellar M-ring protein FliF [K02409]
- fliG (NK8_27090): flagellar motor switch protein FliG [K02410]
- fliH (NK8_27100): flagellar assembly protein FliH [K02411]
- fliI (NK8_27110): flagellar protein export ATPase FliI [K02412; EC 7.4.2.8]
- fliJ (NK8_27120): flagellar export protein FliJ [K02413]
- NK8_27130: flagellar hook-length control protein FliK [K02414]
- fliL (NK8_27140): flagellar basal body-associated protein FliL [K02415]
- fliM (NK8_27150): flagellar motor switch protein FliM [K02416]
- fliN (NK8_27160): flagellar motor switch protein FliN [K02417]
- fliO (NK8_27170): flagellar biosynthetic protein FliO [K02418]
- fliP (NK8_27180): flagellar type III secretion system pore protein FliP [K02419]
- fliQ (NK8_27190): flagellar biosynthesis protein FliQ [K02420]
- fliR (NK8_27200): flagellar biosynthetic protein FliR [K02421]
- flhA (NK8_27400): flagellar biosynthesis protein FlhA [K02400]
- flhB (NK8_27390): flagellar type III secretion system protein FlhB [K02401]
- flgA (NK8_27360): flagellar basal body P-ring formation protein FlgA [K02386]
- flgB (NK8_27350): flagellar basal body rod protein FlgB [K02387]
- flgC (NK8_27340): flagellar basal body rod protein FlgC [K02388]
- flgD (NK8_27330): flagellar hook assembly protein FlgD [K02389]
- flgE (NK8_27320): flagellar hook protein FlgE [K02390]
- flgF (NK8_27310): flagellar basal-body rod protein FlgF [K02391]
- flgG (NK8_27300): flagellar basal-body rod protein FlgG [K02392]
- flgH (NK8_27290): flagellar basal body L-ring protein FlgH [K02393]
- NK8_79830: flagellar basal body L-ring protein FlgH [K02393]
- NK8_27280: flagellar basal body P-ring protein FlgI [K02394]
- flgJ (NK8_27270): flagellar assembly peptidoglycan hydrolase FlgJ [K02395]
- flgK (NK8_27240): flagellar hook-associated protein FlgK [K02396]
- flgL (NK8_27230): flagellar hook-associated protein FlgL [K02397]
- NK8_01020: flagellin [K02406]
- fliD (NK8_01010): flagellar filament capping protein FliD [K02407]
- fliS (NK8_27060): flagellar export chaperone FliS [K02422]
- NK8_01000: flagellar protein FliT [K02423]
- NK8_27050: flagellar protein FliT [K02423]
- motA (NK8_01210): flagellar motor stator protein MotA [K02556]
- motA (NK8_34140): flagellar motor stator protein MotA [K02556]
- motB (NK8_01220): flagellar motor protein MotB [K02557]
- motB (NK8_34130): flagellar motor protein MotB [K02557]
- flgM (NK8_27370): flagellar biosynthesis anti-sigma factor FlgM [K02398]
- NK8_27380: flagellar protein FlgN [K02399]
- NK8_16510: transporter substrate-binding domain-containing protein [K02424]
- rpoD (NK8_31280): RNA polymerase sigma factor RpoD [K03086]
- rpoD (NK8_50960): RNA polymerase sigma factor RpoD [K03086]
- rpoD (NK8_53170): RNA polymerase sigma factor RpoD [K03086]
- flhD (NK8_01190): flagellar transcriptional regulator FlhD [K02403]
- flhD (NK8_35650): flagellar transcriptional regulator FlhD [K02403]
- NK8_69900: flagellar transcriptional regulator FlhD [K02403]
- NK8_84940: flagellar transcriptional regulator FlhD [K02403]
- flhC (NK8_01200): flagellar transcriptional regulator FlhC [K02402]
- flhC (NK8_35660): flagellar transcriptional regulator FlhC [K02402]
- flhC (NK8_69890): flagellar transcriptional regulator FlhC [K02402]
- flhC (NK8_84930): flagellar transcriptional regulator FlhC [K02402]
- NK8_02470: RNA polymerase factor sigma-54 [K03092]
- NK8_08240: RNA polymerase factor sigma-54 [K03092]
- NK8_27530: RNA polymerase sigma factor FliA [K02405]
